AGORA2 Escherichia coli P0299917 9: Citric acid cycle
Organism: Escherichia coli P0299917 9
25 reactions and 33 genes.

1. aconitase (half-reaction A, Citrate hydro-lyase), EC 4.2.1.3
   Citrate <=> cis-Aconitate + H2O  (cytosol)
   Genes: ECP02999179_RS03115 or (ECP02999179_RS10410 and ECP02999179_RS10410)

2. aconitase (half-reaction B, Isocitrate hydro-lyase), EC 4.2.1.3
   cis-Aconitate + H2O <=> Isocitrate  (cytosol)
   Genes: ECP02999179_RS03115 or (ECP02999179_RS10410 and ECP02999179_RS10410)

3. isocitrate dehydrogenase NAD irreversible
   Isocitrate + NAD+ => 2-Oxoglutarate + CO2 + NADH  (cytosol)

4. 2-oxoglutarate dehydrogenase, EC 1.2.4.2
   2-Oxoglutarate + H+ + Thiamine diphosphate => 3-Carboxy-1-hydroxypropyl-ThPP + CO2  (cytosol)
   Genes: 1116055.3.1237_11.peg or 1116055.3.1238_12.peg or 1116055.3.590_13.peg

5. 3-Carboxy-1-hydroxypropyl-ThPP:lipoamide, EC 1.2.4.2
   3-Carboxy-1-hydroxypropyl-ThPP + lipoamide <=> S-Succinyldihydrolipoamide + Thiamine diphosphate  (cytosol)
   Genes: 1116055.3.1237_11.peg or 1116055.3.1238_12.peg or 1116055.3.590_13.peg

6. Isocitrate Dehydrogenase (NADP), EC 1.1.1.42
   Isocitrate + NADP+ => 2-Oxoglutarate + CO2 + NADPH  (cytosol)
   Genes: 1116055.3.1896_7.peg

7. Isocitrate lyase, EC 4.1.3.1
   Isocitrate => glyoxylate + Succinate  (cytosol)
   Genes: 1116055.3.4995_41.peg

8. succinate dehydrogenase
   FAD + Succinate => FADH2 + Fumarate  (cytosol)

9. fumarate reductase, EC 1.3.99.1
   Fumarate + Menaquinol 8 => Menaquinone 8 + Succinate  (cytosol)
   Genes: 1116055.3.5147_26.peg or 1116055.3.5148_24.peg

10. Malate dehydrogenase (menaquinone 8 as acceptor), EC 1.1.5.4
   L-malate + Menaquinone 8 => Menaquinol 8 + Oxaloacetate  (cytosol)
   Genes: 1116055.3.3024_40.peg

11. Malate Dehydrogenase, EC 1.1.1.299, 1.1.1.37
   L-malate + NAD+ <=> H+ + NADH + Oxaloacetate  (cytosol)
   Genes: 1116055.3.1365_38.peg or 1116055.3.4104_38.peg

12. Oxaloacetate synthase, reversible, EC 2.3.3.1, 2.3.3.3, 4.1.3.7
   Citrate + CoA + H+ <=> Acetyl-CoA + H2O + Oxaloacetate  (cytosol)
   Genes: 1116055.3.1232.peg

13. phosphoenolpyruvate carboxykinase, EC 4.1.1.49
   ATP + Oxaloacetate => ADP + CO2 + Phosphoenolpyruvate  (cytosol)

14. succinate dehydrogenase (irreversible) (menaquinone8)
   Menaquinone 8 + Succinate => Fumarate + Menaquinol 8  (cytosol)
   Genes: 1116055.3.1233_29.peg or 1116055.3.1234_33.peg

15. fumarate reductase, EC 1.3.99.1
   2-Demethylmenaquinol 8 + Fumarate => 2-Demethylmenaquinone 8 + Succinate  (cytosol)
   Genes: 1116055.3.5147_26.peg or 1116055.3.5148_24.peg

16. succinate dehydrogenase (irreversible), EC 1.3.5.2
   Ubiquinone-8 + Succinate => Fumarate + Ubiquinol-8  (cytosol)
   Genes: 1116055.3.1233_29.peg or 1116055.3.1234_33.peg

17. fumarate reductase, EC 1.3.99.1
   Fumarate + Ubiquinol-8 => Ubiquinone-8 + Succinate  (cytosol)

18. succinyl-CoA synthetase (ADP-forming), EC 6.2.1.5
   ATP + CoA + Succinate <=> ADP + phosphate + Succinyl-CoA  (cytosol)
   Genes: 1116055.3.1239_21.peg or 1116055.3.1240_20.peg

19. succinyl-CoA:enzyme N6-(dihydrolipoyl)lysine S-succinyltransferase, irreversible
   dihydrolipoamide + Succinyl-CoA => S-Succinyldihydrolipoamide + CoA  (cytosol)
   Genes: 1116055.3.1237_11.peg or 1116055.3.1238_12.peg or 1116055.3.590_13.peg

20. Fumarase, EC 4.2.1.2
   Fumarate + H2O <=> L-malate  (cytosol)
   Genes: 1116055.3.2403_36.peg or 1116055.3.2404_34.peg or 1116055.3.5115_34.peg or 1116055.3.5133_36.peg

21. (S)-Malate:FAD oxidoreductase, irreversible
   FAD + L-malate => FADH2 + Oxaloacetate  (cytosol)
   Genes: ECP02999179_RS15435

22. Malate dehydrogenase (ubiquinone 8 as acceptor), EC 1.1.5.4
   L-malate + Ubiquinone-8 => Oxaloacetate + Ubiquinol-8  (cytosol)
   Genes: 1116055.3.3024_40.peg

23. malic enzyme (NAD), EC 1.1.1.38
   L-malate + NAD+ => CO2 + NADH + Pyruvate  (cytosol)
   Genes: ECP02999179_RS11400

24. Citrate Lyase, EC 4.1.3.6
   Citrate => Acetate + Oxaloacetate  (cytosol)
   Genes: ECP02999179_RS05830 or ECP02999179_RS05825 or ECP02999179_RS05835

25. succinate dehyrdogenase, EC 1.3.99.1
   FADH2 + Ubiquinone-8 <=> FAD + Ubiquinol-8  (cytosol)
   Genes: ((ECP02999179_RS06370 or ECP02999179_RS26105) and (ECP02999179_RS06365 or ECP02999179_RS26110 or ECP02999179_RS26370)) or ECP02999179_RS06355 or ECP02999179_RS06360

Genes: 1116055.3.1237_11.peg, 1116055.3.1238_12.peg, 1116055.3.590_13.peg, ECP02999179_RS03115, ECP02999179_RS10410, ECP02999179_RS05830, ECP02999179_RS05825, ECP02999179_RS05835, 1116055.3.5147_26.peg, 1116055.3.5148_24.peg, 1116055.3.2403_36.peg, 1116055.3.2404_34.peg, 1116055.3.5115_34.peg, 1116055.3.5133_36.peg, 1116055.3.1896_7.peg, 1116055.3.4995_41.peg, ECP02999179_RS15435, 1116055.3.1365_38.peg, 1116055.3.4104_38.peg, 1116055.3.3024_40.peg, ECP02999179_RS11400, 1116055.3.1232.peg, ECP02999179_RS06370, ECP02999179_RS26105, ECP02999179_RS06365, ECP02999179_RS26110, ECP02999179_RS26370, ECP02999179_RS06355, ECP02999179_RS06360, 1116055.3.1233_29.peg, 1116055.3.1234_33.peg, 1116055.3.1239_21.peg, 1116055.3.1240_20.peg